# Nucleotide metabolism - Lemur catta (Ring-tailed lemur)
KEGG pathway lcat01232
Organism: Lemur catta (Ring-tailed lemur) (Eukaryotes > Animals > Mammals > Primates)
Projected from a reference pathway through KEGG orthologs, so not all of it need apply to this organism.
Class: Pathway map

Deoxyribonucleotide biosynthesis, ADP/GDP/CDP/UDP => dATP/dGTP/dCTP/dUTP (module M00053, complete in this genome):
1. ADP => dADP. dADP + Thioredoxin disulfide + H2O <=> Thioredoxin + ADP (R02017, EC 1.17.4.1). Catalysed by ribonucleoside-diphosphate reductase subunit M1: RRM1 (123642326); ribonucleoside-diphosphate reductase subunit M2: RRM2 (123636592), RRM2B (123645241).
2. dADP <=> dATP. ATP + dADP <=> ADP + dATP (R01137, EC 2.7.4.6). Catalysed by nucleoside-diphosphate kinase: 123620149, NME1 (123620150), NME6 (123623321), NME4 (123631391), NME3 (123631463), NME7 (123635336); adenylate/nucleoside-diphosphate kinase: AK9 (123633155).
3. New starting compound: GDP => dGDP. dGDP + Thioredoxin disulfide + H2O <=> GDP + Thioredoxin (R02019, EC 1.17.4.1). Catalysed by ribonucleoside-diphosphate reductase subunit M1: RRM1; ribonucleoside-diphosphate reductase subunit M2: RRM2, RRM2B.
4. dGDP <=> dGTP. ATP + dGDP <=> ADP + dGTP (R01857, EC 2.7.4.6). Catalysed by nucleoside-diphosphate kinase: 123620149, NME1, NME6, NME4, NME3, NME7; adenylate/nucleoside-diphosphate kinase: AK9.
5. New starting compound: CDP => dCDP. dCDP + Thioredoxin disulfide + H2O <=> Thioredoxin + CDP (R02024, EC 1.17.4.1). Catalysed by ribonucleoside-diphosphate reductase subunit M1: RRM1; ribonucleoside-diphosphate reductase subunit M2: RRM2, RRM2B.
6. dCDP <=> dCTP. ATP + dCDP <=> ADP + dCTP (R02326, EC 2.7.4.6). Catalysed by nucleoside-diphosphate kinase: 123620149, NME1, NME6, NME4, NME3, NME7; adenylate/nucleoside-diphosphate kinase: AK9.
7. New starting compound: UDP <=> dUDP. dUDP + Thioredoxin disulfide + H2O <=> Thioredoxin + UDP (R02018, EC 1.17.4.1). Catalysed by ribonucleoside-diphosphate reductase subunit M1: RRM1; ribonucleoside-diphosphate reductase subunit M2: RRM2, RRM2B.
8. dUDP <=> dUTP. ATP + dUDP <=> ADP + dUTP (R02331, EC 2.7.4.6). Catalysed by nucleoside-diphosphate kinase: 123620149, NME1, NME6, NME4, NME3, NME7; adenylate/nucleoside-diphosphate kinase: AK9.

Adenine ribonucleotide degradation, AMP => Urate (module M00958, complete in this genome):
1. AMP => IMP. AMP + H2O <=> IMP + Ammonia (R00181, EC 3.5.4.6). Catalysed by AMP deaminase: AMPD2 (123635004), AMPD1 (123635078), AMPD3 (123642433).
2. IMP => Inosine. IMP + H2O <=> Inosine + Orthophosphate (R01126, EC 3.1.3.5). Catalysed by 5'-nucleotidase: NT5M (123621083), NT5C1A (123635713), NT5C1B (123636616), NT5DC4 (123637456), NT5C2 (123650068), NT5C (123650779); 5'-nucleotidase: NT5E (123633040).
3. From the substrate of step 1: AMP => Adenosine. AMP + H2O <=> Adenosine + Orthophosphate (R00183, EC 3.1.3.5). Catalysed by 5'-nucleotidase: NT5M, NT5C1A, NT5C1B, NT5DC4, NT5C2, NT5C; 5'-nucleotidase: NT5E.
4. Adenosine => Inosine. Adenosine + H2O <=> Inosine + Ammonia (R01560, EC 3.5.4.4). Catalysed by adenosine deaminase: ADA (123622639); purine-nucleoside/S-methyl-5'-thioadenosine phosphorylase / adenosine deaminase: LACC1 (123649255); adenosine deaminase CECR1: ADA2 (123640181).
5. Inosine <=> Hypoxanthine. Inosine + Orthophosphate <=> Hypoxanthine + alpha-D-Ribose 1-phosphate (R01863, EC 2.4.2.1). Catalysed by purine-nucleoside phosphorylase: PNP (123621493); purine-nucleoside/S-methyl-5'-thioadenosine phosphorylase / adenosine deaminase: LACC1.
6. Hypoxanthine => Xanthine. Hypoxanthine + NAD+ + H2O <=> Xanthine + NADH + H+ (R01768, EC 1.17.1.4). Catalysed by xanthine dehydrogenase/oxidase: XDH (123636770). Alternatively: Hypoxanthine + Oxygen + H2O <=> Xanthine + Hydrogen peroxide (R01769, EC 1.17.3.2). Catalysed by xanthine dehydrogenase/oxidase: XDH.
7. Xanthine => Urate. Xanthine + NAD+ + H2O <=> Urate + NADH + H+ (R02103, EC 1.17.1.4). Catalysed by xanthine dehydrogenase/oxidase: XDH. Alternatively: Xanthine + H2O + Oxygen <=> Urate + Hydrogen peroxide (R02107, EC 1.17.3.2). Catalysed by xanthine dehydrogenase/oxidase: XDH.

Pyrimidine deoxyribonucleotide biosynthesis, UDP => dTTP (module M00938, complete in this genome):
1. UDP <=> dUDP. Reaction R02018 (RRM1, RRM2, RRM2B), as in step 7 of module M00053.
2. dUDP <=> dUTP. Reaction R02331 (123620149, NME1, NME6, NME4, NME3, NME7, AK9), as in step 8 of module M00053.
3. dUTP => dUMP. dUTP + H2O <=> dUMP + Diphosphate (R02100, EC 3.6.1.23). Catalysed by dUTP diphosphatase: 123621269, DUT (123622340).
4. dUMP => dTMP. dUMP + 5,10-Methylenetetrahydrofolate <=> Dihydrofolate + dTMP (R02101, EC 2.1.1.45). Catalysed by thymidylate synthase: TYMS (123621870).
5. dTMP => dTDP. ATP + dTMP <=> ADP + dTDP (R02094, EC 2.7.4.9). Catalysed by dTMP kinase: DTYMK (123643784).
6. dTDP <=> dTTP. ATP + dTDP <=> ADP + dTTP (R02093, EC 2.7.4.6). Catalysed by nucleoside-diphosphate kinase: 123620149, NME1, NME6, NME4, NME3, NME7; adenylate/nucleoside-diphosphate kinase: AK9.

Adenine ribonucleotide biosynthesis, IMP => ADP,ATP (module M00049, complete in this genome):
1. IMP => N6-(1,2-Dicarboxyethyl)-AMP. GTP + IMP + L-Aspartate <=> GDP + Orthophosphate + N6-(1,2-Dicarboxyethyl)-AMP (R01135, EC 6.3.4.4). Catalysed by adenylosuccinate synthase: ADSS2 (123627557), ADSS1 (123643806).
2. N6-(1,2-Dicarboxyethyl)-AMP => AMP. N6-(1,2-Dicarboxyethyl)-AMP <=> Fumarate + AMP (R01083, EC 4.3.2.2). Catalysed by adenylosuccinate lyase: ADSL (123640327).
3. AMP <=> ADP. ATP + AMP <=> 2 ADP (R00127, EC 2.7.4.3). Catalysed by adenylate kinase: 123635122, AK5 (123635497), AK4 (123635557), AK2 (123635814), 123636091, AK7 (123644852), AK1 (123646426), AK8 (123646563); adenylate kinase: AK6 (123648332); adenylate/nucleoside-diphosphate kinase: AK9. Alternatively: Nucleoside triphosphate + AMP <=> NDP + ADP (R00333, EC 2.7.4.10). Catalysed by nucleoside-triphosphate--adenylate kinase: AK3 (123646672).
4. ADP <=> ATP. ATP + NDP <=> ADP + Nucleoside triphosphate (R00331, EC 2.7.4.6). Catalysed by nucleoside-diphosphate kinase: 123620149, NME1, NME6, NME4, NME3, NME7; adenylate/nucleoside-diphosphate kinase: AK9.

Guanine ribonucleotide biosynthesis, IMP => GDP,GTP (module M00050, complete in this genome):
1. IMP => Xanthosine 5'-phosphate. IMP + NAD+ + H2O <=> Xanthosine 5'-phosphate + NADH + H+ (R01130, EC 1.1.1.205). Catalysed by IMP dehydrogenase: IMPDH2 (123623296), IMPDH1 (123647016).
2. Xanthosine 5'-phosphate => GMP. ATP + Xanthosine 5'-phosphate + Ammonia <=> AMP + Diphosphate + GMP (R01230, EC 6.3.5.2). Catalysed by GMP synthase (glutamine-hydrolysing): GMPS (123630203). Alternatively: ATP + Xanthosine 5'-phosphate + L-Glutamine + H2O <=> AMP + Diphosphate + GMP + L-Glutamate (R01231, EC 6.3.5.2). Catalysed by GMP synthase (glutamine-hydrolysing): GMPS.
3. GMP <=> GDP. ATP + GMP <=> ADP + GDP (R00332, EC 2.7.4.8). Catalysed by guanylate kinase: GUK1 (123649128).
4. GDP <=> GTP. ATP + GDP <=> ADP + GTP (R00330, EC 2.7.4.6). Catalysed by nucleoside-diphosphate kinase: 123620149, NME1, NME6, NME4, NME3, NME7; adenylate/nucleoside-diphosphate kinase: AK9.

Pyrimidine ribonucleotide biosynthesis, UMP => UDP/UTP,CDP/CTP (module M00052, complete in this genome):
1. UMP <=> UDP. ATP + UMP <=> ADP + UDP (R00158, EC 2.7.4.14). Catalysed by UMP-CMP kinase: CMPK1 (123634160); UMP-CMP kinase 2, mitochondrial: CMPK2 (123636404).
2. UDP <=> UTP. ATP + UDP <=> ADP + UTP (R00156, EC 2.7.4.6). Catalysed by nucleoside-diphosphate kinase: 123620149, NME1, NME6, NME4, NME3, NME7; adenylate/nucleoside-diphosphate kinase: AK9.
3. UTP => CTP. ATP + UTP + Ammonia <=> ADP + Orthophosphate + CTP (R00571, EC 6.3.4.2). Catalysed by CTP synthase: CTPS1 (123635684). Alternatively: ATP + UTP + L-Glutamine + H2O <=> ADP + Orthophosphate + CTP + L-Glutamate (R00573, EC 6.3.4.2). Catalysed by CTP synthase: CTPS1.
4. CTP <=> CDP. ATP + CDP <=> ADP + CTP (R00570, EC 2.7.4.6). Catalysed by nucleoside-diphosphate kinase: 123620149, NME1, NME6, NME4, NME3, NME7; adenylate/nucleoside-diphosphate kinase: AK9.

Guanine ribonucleotide degradation, GMP => Urate (module M00959, complete in this genome):
1. GMP => Guanosine. GMP + H2O <=> Guanosine + Orthophosphate (R01227, EC 3.1.3.5). Catalysed by 5'-nucleotidase: NT5M, NT5C1A, NT5C1B, NT5DC4, NT5C2, NT5C; 5'-nucleotidase: NT5E.
2. Guanosine <=> Guanine. Guanosine + Orthophosphate <=> Guanine + alpha-D-Ribose 1-phosphate (R02147, EC 2.4.2.1). Catalysed by purine-nucleoside phosphorylase: PNP; purine-nucleoside/S-methyl-5'-thioadenosine phosphorylase / adenosine deaminase: LACC1.
3. Guanine => Xanthine. Guanine + H2O <=> Xanthine + Ammonia (R01676, EC 3.5.4.3). Catalysed by guanine deaminase: GDA (123646690).
4. Xanthine => Urate. Reaction R02103 (XDH), as in step 7 of module M00958. Alternatively: Reaction R02107 (XDH), as in step 7 of module M00958.

Further reactions:
  ADP => AMP. ADP + H2O <=> AMP + Orthophosphate (R00122, EC 3.6.1.5). Catalysed by apyrase: ENTPD3 (123623415), ENTPD8 (123646125), ENTPD1 (123649686).
  Adenine <=> AMP. AMP + Diphosphate <=> Adenine + 5-Phospho-alpha-D-ribose 1-diphosphate (R00190, EC 2.4.2.7). Catalysed by adenine phosphoribosyltransferase: APRT (123625384).
  Hypoxanthine => IMP. IMP + Diphosphate <=> Hypoxanthine + 5-Phospho-alpha-D-ribose 1-diphosphate (R01132, EC 2.4.2.8). Catalysed by hypoxanthine phosphoribosyltransferase: HPRT1 (123628837).
  GDP => GMP. GDP + H2O <=> GMP + Orthophosphate (R00328, EC 3.6.1.5, 3.6.1.6). Catalysed by apyrase: ENTPD3, ENTPD8, ENTPD1; ectonucleoside triphosphate diphosphohydrolase 5/6: ENTPD6 (123622453), ENTPD5 (123646876); soluble calcium-activated nucleotidase 1: CANT1 (123621214); ectonucleoside triphosphate diphosphohydrolase 4: ENTPD4 (123626496).
  GMP => IMP. IMP + Ammonia + NADP+ <=> GMP + NADPH + H+ (R01134, EC 1.7.1.7). Catalysed by GMP reductase: GMPR (123638303), GMPR2 (123650811).
  Deoxyguanosine => dGMP. ATP + Deoxyguanosine <=> ADP + dGMP (R01967, EC 2.7.1.113). Catalysed by deoxycitidine/deoxyadenosine/deoxyguanosine kinase: DCK (123624527); deoxyguanosine kinase: DGUOK (123637062).
  dGMP => Deoxyguanosine. dGMP + H2O <=> Deoxyguanosine + Orthophosphate (R01968, EC 3.1.3.5, 3.1.3.89). Catalysed by 5'-nucleotidase: NT5M, NT5C1A, NT5C1B, NT5DC4, NT5C2, NT5C; 5'-deoxynucleotidase: HDDC2 (123633230); 5'-nucleotidase: NT5E.
  Deoxyguanosine <=> Guanine. Deoxyguanosine + Orthophosphate <=> Guanine + 2-Deoxy-D-ribose 1-phosphate (R01969, EC 2.4.2.1). Catalysed by purine-nucleoside phosphorylase: PNP.
  Guanine => GMP. GMP + Diphosphate <=> Guanine + 5-Phospho-alpha-D-ribose 1-diphosphate (R01229, EC 2.4.2.8). Catalysed by hypoxanthine phosphoribosyltransferase: HPRT1.
  dGMP <=> dGDP. ATP + dGMP <=> ADP + dGDP (R02090, EC 2.7.4.8). Catalysed by guanylate kinase: GUK1.
  CDP => CMP. CDP + H2O <=> CMP + Orthophosphate (R00514, EC 3.6.1.5). Catalysed by apyrase: ENTPD3, ENTPD8, ENTPD1.
  UMP => Uridine. UMP + H2O <=> Uridine + Orthophosphate (R00963, EC 3.1.3.5). Catalysed by 5'-nucleotidase: NT5M, NT5C1A, NT5C1B, NT5DC4, NT5C2, NT5C; 5'-nucleotidase: NT5E.
  Uridine => UMP. ATP + Uridine <=> ADP + UMP (R00964, EC 2.7.1.48). Catalysed by uridine kinase: UCKL1 (123622797), 123628246, UCK2 (123634931), UCK1 (123646578).
  Uridine => UMP. GTP + Uridine <=> GDP + UMP (R00968, EC 2.7.1.48). Catalysed by uridine kinase: UCKL1, 123628246, UCK2, UCK1.
  Uridine <=> Uracil. Uridine + Orthophosphate <=> Uracil + alpha-D-Ribose 1-phosphate (R01876, EC 2.4.2.3). Catalysed by uridine phosphorylase: UPP2 (123644132), UPP1 (123647051).
  CMP => Cytidine. CMP + H2O <=> Cytidine + Orthophosphate (R00511, EC 3.1.3.5, 3.1.3.91). Catalysed by 5'-nucleotidase: NT5M, NT5C1A, NT5C1B, NT5DC4, NT5C2, NT5C; 5'-nucleotidase: NT5E; 7-methylguanosine nucleotidase: NT5C3B (123620938), NT5C3A (123647261).
  Cytidine => CMP. ATP + Cytidine <=> ADP + CMP (R00513, EC 2.7.1.48). Catalysed by uridine kinase: UCKL1, 123628246, UCK2, UCK1.
  CMP <=> CDP. ATP + CMP <=> ADP + CDP (R00512, EC 2.7.4.14). Catalysed by UMP-CMP kinase: CMPK1; UMP-CMP kinase 2, mitochondrial: CMPK2.
  Cytidine => CMP. GTP + Cytidine <=> GDP + CMP (R00517, EC 2.7.1.48). Catalysed by uridine kinase: UCKL1, 123628246, UCK2, UCK1.
  Cytidine => Uridine. Cytidine + H2O <=> Uridine + Ammonia (R01878, EC 3.5.4.5). Catalysed by cytidine deaminase: CDA (123635891).
  dCTP => dCMP. dCTP + H2O <=> dCMP + Diphosphate (R01668, EC 3.6.1.12). Catalysed by dCTP diphosphatase: DCTPP1 (123632737).
  dCMP => dUMP. dCMP + H2O <=> dUMP + Ammonia (R01663, EC 3.5.4.12). Catalysed by dCMP deaminase: DCTD (123638664).
  dUMP => dUDP. ATP + dUMP <=> ADP + dUDP (R02098, EC 2.7.4.9). Catalysed by dTMP kinase: DTYMK.
  dUMP => Deoxyuridine. dUMP + H2O <=> Deoxyuridine + Orthophosphate (R02102, EC 3.1.3.5, 3.1.3.89). Catalysed by 5'-nucleotidase: NT5M, NT5C1A, NT5C1B, NT5DC4, NT5C2, NT5C; 5'-deoxynucleotidase: HDDC2; 5'-nucleotidase: NT5E.
  Deoxyuridine => dUMP. ATP + Deoxyuridine <=> ADP + dUMP (R02099, EC 2.7.1.21). Catalysed by thymidine kinase: TK2 (123625032), TK1 (123650642).
  dCMP => Deoxycytidine. dCMP + H2O <=> Deoxycytidine + Orthophosphate (R01664, EC 3.1.3.5, 3.1.3.89). Catalysed by 5'-nucleotidase: NT5M, NT5C1A, NT5C1B, NT5DC4, NT5C2, NT5C; 5'-deoxynucleotidase: HDDC2; 5'-nucleotidase: NT5E.
  Deoxycytidine => dCMP. ATP + Deoxycytidine <=> ADP + dCMP (R01666, EC 2.7.1.74). Catalysed by deoxycitidine/deoxyadenosine/deoxyguanosine kinase: DCK.
  dCMP <=> dCDP. ATP + dCMP <=> ADP + dCDP (R01665, EC 2.7.4.14). Catalysed by UMP-CMP kinase: CMPK1; UMP-CMP kinase 2, mitochondrial: CMPK2.
  Deoxycytidine => Deoxyuridine. Deoxycytidine + H2O <=> Deoxyuridine + Ammonia (R02485, EC 3.5.4.5). Catalysed by cytidine deaminase: CDA.
  dTMP => Thymidine. dTMP + H2O <=> Thymidine + Orthophosphate (R01569, EC 3.1.3.5, 3.1.3.89). Catalysed by 5'-nucleotidase: NT5M, NT5C1A, NT5C1B, NT5DC4, NT5C2, NT5C; 5'-deoxynucleotidase: HDDC2; 5'-nucleotidase: NT5E.
  Thymidine => dTMP. ATP + Thymidine <=> ADP + dTMP (R01567, EC 2.7.1.21). Catalysed by thymidine kinase: TK2, TK1.
  Thymidine <=> Thymine. Thymidine + Orthophosphate <=> Thymine + 2-Deoxy-D-ribose 1-phosphate (R01570, EC 2.4.2.4). Catalysed by thymidine phosphorylase: TYMP (123640751).
  dTDP => dTMP. dTDP + H2O <=> dTMP + Orthophosphate (R02092, EC 3.6.1.5). Catalysed by apyrase: ENTPD3, ENTPD8, ENTPD1.
  dTTP => dTDP. dTTP + H2O <=> dTDP + Orthophosphate (R02095, EC 3.6.1.5). Catalysed by apyrase: ENTPD3, ENTPD8, ENTPD1.
  dTTP => dTMP. dTTP + H2O <=> dTMP + Diphosphate (R11323, EC 3.6.1.9, 3.6.1.-). Catalysed by ectonucleotide pyrophosphatase/phosphodiesterase family member 1/3: ENPP3 (123633266), ENPP1 (123633270); putative bifunctional nucleoside triphosphate pyrophosphatase / methyltransferase: ASMTL (123628070).
  Adenosine <=> AMP. ATP + Adenosine <=> ADP + AMP (R00185, EC 2.7.1.20). Catalysed by adenosine kinase: ADK (123650279).
  Adenosine <=> Adenine. Adenosine + Orthophosphate <=> Adenine + alpha-D-Ribose 1-phosphate (R01561, EC 2.4.2.1). Catalysed by purine-nucleoside phosphorylase: PNP; purine-nucleoside/S-methyl-5'-thioadenosine phosphorylase / adenosine deaminase: LACC1.
  Xanthine => Xanthosine 5'-phosphate. Xanthosine 5'-phosphate + Diphosphate <=> Xanthine + 5-Phospho-alpha-D-ribose 1-diphosphate (R02142, EC 2.4.2.8). Catalysed by hypoxanthine phosphoribosyltransferase: HPRT1.
  Xanthosine 5'-phosphate => Xanthosine. Xanthosine 5'-phosphate + H2O <=> Xanthosine + Orthophosphate (R02719, EC 3.1.3.5). Catalysed by 5'-nucleotidase: NT5M, NT5C1A, NT5C1B, NT5DC4, NT5C2, NT5C; 5'-nucleotidase: NT5E.
  Xanthosine <=> Xanthine. Xanthosine + Orthophosphate <=> Xanthine + alpha-D-Ribose 1-phosphate (R02297, EC 2.4.2.1). Catalysed by purine-nucleoside phosphorylase: PNP.
  ATP => ADP. ATP + H2O <=> ADP + Orthophosphate (R00086, EC 3.6.1.5, 3.6.1.-). Catalysed by adenosinetriphosphatase: ENTPD2 (123645587); apyrase: ENTPD3, ENTPD8, ENTPD1.
  ATP => AMP. ATP + H2O <=> AMP + Diphosphate (R00087, EC 3.6.1.9). Catalysed by ectonucleotide pyrophosphatase/phosphodiesterase family member 1/3: ENPP3, ENPP1.
  GTP => GDP. GTP + H2O <=> GDP + Orthophosphate (R00335, EC 3.6.1.5). Catalysed by apyrase: ENTPD3, ENTPD8, ENTPD1.
  GTP => GMP. GTP + H2O <=> GMP + Diphosphate (R00426, EC 3.6.1.9). Catalysed by ectonucleotide pyrophosphatase/phosphodiesterase family member 1/3: ENPP3, ENPP1.
  UTP => UDP. UTP + H2O <=> UDP + Orthophosphate (R00159, EC 3.6.1.5). Catalysed by apyrase: ENTPD3, ENTPD8, ENTPD1.
  UTP => UMP. UTP + H2O <=> UMP + Diphosphate (R00662, EC 3.6.1.9, 3.6.1.-). Catalysed by ectonucleotide pyrophosphatase/phosphodiesterase family member 1/3: ENPP3, ENPP1; putative bifunctional nucleoside triphosphate pyrophosphatase / methyltransferase: ASMTL.
  CTP => CMP. CTP + H2O <=> CMP + Diphosphate (R00515, EC 3.6.1.9, 3.6.1.-). Catalysed by ectonucleotide pyrophosphatase/phosphodiesterase family member 1/3: ENPP3, ENPP1; putative bifunctional nucleoside triphosphate pyrophosphatase / methyltransferase: ASMTL.
  CTP => CDP. CTP + H2O <=> CDP + Orthophosphate (R00569, EC 3.6.1.5). Catalysed by apyrase: ENTPD3, ENTPD8, ENTPD1.
  XTP => Xanthosine 5'-phosphate. XTP + H2O <=> Xanthosine 5'-phosphate + Diphosphate (R02720, EC 3.6.1.66). Catalysed by XTP/dITP diphosphohydrolase: ITPA (123622541).
  dIDP <=> dITP. ATP + dIDP <=> ADP + dITP (R03530, EC 2.7.4.6). Catalysed by nucleoside-diphosphate kinase: 123620149, NME1, NME6, NME4, NME3, NME7; adenylate/nucleoside-diphosphate kinase: AK9.
  dITP => 2'-Deoxyinosine 5'-phosphate. dITP + H2O <=> 2'-Deoxyinosine 5'-phosphate + Diphosphate (R03531, EC 3.6.1.66). Catalysed by XTP/dITP diphosphohydrolase: ITPA.
  2'-Deoxyinosine 5'-phosphate => Deoxyinosine. 2'-Deoxyinosine 5'-phosphate + H2O <=> Deoxyinosine + Orthophosphate (R12958, EC 3.1.3.5, 3.1.3.89). Catalysed by 5'-nucleotidase: NT5M, NT5C1A, NT5C1B, NT5DC4, NT5C2, NT5C; 5'-deoxynucleotidase: HDDC2; 5'-nucleotidase: NT5E.
  Deoxyinosine <=> Hypoxanthine. Deoxyinosine + Orthophosphate <=> Hypoxanthine + 2-Deoxy-D-ribose 1-phosphate (R02748, EC 2.4.2.1). Catalysed by purine-nucleoside phosphorylase: PNP.
  dIDP => 2'-Deoxyinosine 5'-phosphate. dIDP + H2O <=> 2'-Deoxyinosine 5'-phosphate + Orthophosphate (R10235, EC 3.6.1.64). Catalysed by U8 snoRNA-decapping enzyme: 123628745, 123641286.
  ITP => IDP. ITP + H2O <=> IDP + Orthophosphate (R00719, EC 3.6.1.5). Catalysed by apyrase: ENTPD3, ENTPD8, ENTPD1.
  IDP <=> ITP. ATP + IDP <=> ADP + ITP (R00722, EC 2.7.4.6). Catalysed by nucleoside-diphosphate kinase: 123620149, NME1, NME6, NME4, NME3, NME7; adenylate/nucleoside-diphosphate kinase: AK9.
  IDP => IMP. IDP + H2O <=> IMP + Orthophosphate (R00961, EC 3.6.1.5, 3.6.1.6, 3.6.1.64). Catalysed by apyrase: ENTPD3, ENTPD8, ENTPD1; ectonucleoside triphosphate diphosphohydrolase 5/6: ENTPD6, ENTPD5; soluble calcium-activated nucleotidase 1: CANT1; ectonucleoside triphosphate diphosphohydrolase 4: ENTPD4; U8 snoRNA-decapping enzyme: 123628745, 123641286.
  dAMP <=> dADP. ATP + dAMP <=> ADP + dADP (R01547, EC 2.7.4.3). Catalysed by adenylate kinase: 123635122, AK5, AK4, AK2, 123636091, AK7, AK1, AK8; adenylate kinase: AK6; adenylate/nucleoside-diphosphate kinase: AK9.
  dAMP => Deoxyadenosine. dAMP + H2O <=> Deoxyadenosine + Orthophosphate (R02088, EC 3.1.3.5, 3.1.3.89). Catalysed by 5'-nucleotidase: NT5M, NT5C1A, NT5C1B, NT5DC4, NT5C2, NT5C; 5'-deoxynucleotidase: HDDC2; 5'-nucleotidase: NT5E.
  Deoxyadenosine => dAMP. ATP + Deoxyadenosine <=> ADP + dAMP (R02089, EC 2.7.1.76). Catalysed by deoxycitidine/deoxyadenosine/deoxyguanosine kinase: DCK.
  Deoxyadenosine => Deoxyinosine. Deoxyadenosine + H2O <=> Deoxyinosine + Ammonia (R02556, EC 3.5.4.4). Catalysed by adenosine deaminase: ADA; adenosine deaminase CECR1: ADA2.
  Deoxyadenosine <=> Adenine. Deoxyadenosine + Orthophosphate <=> Adenine + 2-Deoxy-D-ribose 1-phosphate (R02557, EC 2.4.2.1). Catalysed by purine-nucleoside phosphorylase: PNP.

Modules complete in this genome:
  Adenine ribonucleotide biosynthesis, IMP => ADP,ATP (M00049)
  Guanine ribonucleotide biosynthesis, IMP => GDP,GTP (M00050)
  Pyrimidine ribonucleotide biosynthesis, UMP => UDP/UTP,CDP/CTP (M00052)
  Deoxyribonucleotide biosynthesis, ADP/GDP/CDP/UDP => dATP/dGTP/dCTP/dUTP (M00053)
  Pyrimidine deoxyribonucleotide biosynthesis, UDP => dTTP (M00938)
  Guanine ribonucleotide degradation, GMP => Urate (M00959)
  Adenine ribonucleotide degradation, AMP => Urate (M00958)
